One subsystem of MegaModel for ASV00170 from 3 GCFs (ModelSEED/ProjectNotebooks), a genome-scale metabolic model of an organism or community that the file does not name: 4 reactions and 4 genes.
The model file names no subsystems; reactions are grouped by the subsystem or pathway that their identifiers have in BiGG, VMH, KEGG or MetaCyc, so a group may be only a fragment of its pathway.

- O-Phospho-L-serine + Water → hydrogenphosphate + L-serine in the cytosol. Phosphoserine Phosphatase (L-Serine) (EC 3.1.3.3), encoded by Paraclostridium_bifermentans_WYM__.RAST.CDS.358.
- L-serine + 5,6,7,8-Tetrahydrofolate ⇌ Glycine + Water + 5,10-Methylenetetrahydrofolate in the cytosol. Glycine Hydroxymethyltransferase, Reversible (EC 2.1.2.1), encoded by Paraclostridium_bifermentans_WYM__.RAST.CDS.962.
- Acetyl-CoA + Glycine ⇌ L-2-amino-3-oxobutanoic acid + Coenzyme A in the cytosol. glycine C-acetyltransferase (EC 2.3.1.29), encoded by Paraclostridium_bifermentans_WYM__.RAST.CDS.3176.
- Nicotinamide adenine dinucleotide + L-threonine → L-2-amino-3-oxobutanoic acid + proton + Nicotinamide adenine dinucleotide - reduced in the cytosol. L-threonine dehydrogenase (EC 1.1.1.103), encoded by Paraclostridium_bifermentans_WYM__.RAST.CDS.3177.

Subsystem: Glycine and Serine Metabolism